A KEGG organism pathway
Organism: Brucella ceti TE10759-12 (Prokaryotes > Bacteria > Alphaproteobacteria > Brucella)
The steps and any description are KEGG's general ones. This genome's genes are matched to them by orthology.
Only part of this genome's gene assignments is listed here. (part 1 of 2)

Reaction sequence 1 (genes listed for only part of it)
(1) GTP => Formamidopyrimidine nucleoside triphosphate. GTP + H2O <=> Formamidopyrimidine nucleoside triphosphate (R00428, EC 3.5.4.16). Catalysed by GTP cyclohydrolase IA: V910_100915.
(2) Formamidopyrimidine nucleoside triphosphate => 2,5-Diaminopyrimidine nucleoside triphosphate. Formamidopyrimidine nucleoside triphosphate + H2O <=> 2,5-Diaminopyrimidine nucleoside triphosphate + Formate (R05046, EC 3.5.4.16). Catalysed by GTP cyclohydrolase IA: V910_100915.
(3) 2,5-Diaminopyrimidine nucleoside triphosphate <=> 2,5-Diamino-6-(5'-triphosphoryl-3',4'-trihydroxy-2'-oxopentyl)-amino-4-oxopyrimidine (R05048, EC 3.5.4.16). Catalysed by GTP cyclohydrolase IA: V910_100915.
(4) 2,5-Diamino-6-(5'-triphosphoryl-3',4'-trihydroxy-2'-oxopentyl)-amino-4-oxopyrimidine => 7,8-Dihydroneopterin 3'-triphosphate. 7,8-Dihydroneopterin 3'-triphosphate + H2O <=> 2,5-Diamino-6-(5'-triphosphoryl-3',4'-trihydroxy-2'-oxopentyl)-amino-4-oxopyrimidine (R04639, EC 3.5.4.16). Catalysed by GTP cyclohydrolase IA: V910_100915.
(5) 7,8-Dihydroneopterin 3'-triphosphate => Dihydroneopterin phosphate. Reaction R04638.
(6) Dihydroneopterin phosphate => 7,8-Dihydroneopterin. Reaction R04621.
Alternative to steps 5-6: 7,8-Dihydroneopterin 3'-triphosphate => 7,8-Dihydroneopterin. 7,8-Dihydroneopterin 3'-triphosphate + 3 H2O <=> 7,8-Dihydroneopterin + 3 Orthophosphate (R04620, EC 3.1.3.1). Catalysed by alkaline phosphatase: V910_100792.
(7) 7,8-Dihydroneopterin => 6-(Hydroxymethyl)-7,8-dihydropterin. 7,8-Dihydroneopterin <=> Glycolaldehyde + 6-(Hydroxymethyl)-7,8-dihydropterin (R03504, EC 4.1.2.25). Catalysed by 7,8-dihydroneopterin aldolase/epimerase/oxygenase: V910_100962.
(8) 6-(Hydroxymethyl)-7,8-dihydropterin => 6-Hydroxymethyl-7,8-dihydropterin diphosphate. ATP + 6-(Hydroxymethyl)-7,8-dihydropterin <=> AMP + 6-Hydroxymethyl-7,8-dihydropterin diphosphate (R03503, EC 2.7.6.3). Catalysed by 2-amino-4-hydroxy-6-hydroxymethyldihydropteridine diphosphokinase: V910_100961.
(9) From the product of step 7: 6-(Hydroxymethyl)-7,8-dihydropterin => Dihydropteroate. 6-(Hydroxymethyl)-7,8-dihydropterin + 4-Aminobenzoate <=> Dihydropteroate + H2O (R03066, EC 2.5.1.15). Catalysed by dihydropteroate synthase: V910_100963.
(10) From the product of step 8: 6-Hydroxymethyl-7,8-dihydropterin diphosphate => Dihydropteroate. 6-Hydroxymethyl-7,8-dihydropterin diphosphate + 4-Aminobenzoate <=> Diphosphate + Dihydropteroate (R03067, EC 2.5.1.15). Catalysed by dihydropteroate synthase: V910_100963.
(11) Dihydropteroate => Dihydrofolate. ATP + Dihydropteroate + L-Glutamate <=> ADP + Orthophosphate + Dihydrofolate (R02237, EC 6.3.2.12, 6.3.2.17). Catalysed by dihydrofolate synthase / folylpolyglutamate synthase: V910_102039.
(12) Dihydrofolate <=> Tetrahydrofolate. Tetrahydrofolate + NAD+ <=> Dihydrofolate + NADH + H+ (R00936, EC 1.5.1.3). Catalysed by dihydrofolate reductase: V910_100603. Alternatively: Tetrahydrofolate + NADP+ <=> Dihydrofolate + NADPH + H+ (R00939, EC 1.5.1.3). Catalysed by dihydrofolate reductase: V910_100603.

Reaction sequence 2
(1) UMP <=> UDP. ATP + UMP <=> ADP + UDP (R00158, EC 2.7.4.22). Catalysed by uridylate kinase: V910_100828.
(2) UDP <=> UTP. ATP + UDP <=> ADP + UTP (R00156, EC 2.7.4.6). Catalysed by nucleoside-diphosphate kinase: ndk (V910_101281).
(3) UTP => CTP. ATP + UTP + Ammonia <=> ADP + Orthophosphate + CTP (R00571, EC 6.3.4.2). Catalysed by CTP synthase: V910_100853. Alternatively: ATP + UTP + L-Glutamine + H2O <=> ADP + Orthophosphate + CTP + L-Glutamate (R00573, EC 6.3.4.2). Catalysed by CTP synthase: V910_100853.
(4) CTP <=> CDP. ATP + CDP <=> ADP + CTP (R00570, EC 2.7.4.6). Catalysed by nucleoside-diphosphate kinase: ndk.

Reaction sequence 3
(1) Pantothenate => D-4'-Phosphopantothenate. ATP + Pantothenate <=> ADP + D-4'-Phosphopantothenate (R03018, EC 2.7.1.33). Catalysed by type I pantothenate kinase: V910_102054.
(2) D-4'-Phosphopantothenate => (R)-4'-Phosphopantothenoyl-L-cysteine. CTP + D-4'-Phosphopantothenate + L-Cysteine <=> CMP + Diphosphate + (R)-4'-Phosphopantothenoyl-L-cysteine (R04231, EC 6.3.2.5). Catalysed by phosphopantothenoylcysteine decarboxylase / phosphopantothenate---cysteine ligase: V910_200230.
(3) (R)-4'-Phosphopantothenoyl-L-cysteine => Pantetheine 4'-phosphate. (R)-4'-Phosphopantothenoyl-L-cysteine <=> Pantetheine 4'-phosphate + CO2 (R03269, EC 4.1.1.36). Catalysed by phosphopantothenoylcysteine decarboxylase / phosphopantothenate---cysteine ligase: V910_200230.
(4) Pantetheine 4'-phosphate => Dephospho-CoA. ATP + Pantetheine 4'-phosphate <=> Diphosphate + Dephospho-CoA (R03035, EC 2.7.7.3). Catalysed by pantetheine-phosphate adenylyltransferase: V910_100892.
(5) Dephospho-CoA => CoA. ATP + Dephospho-CoA <=> ADP + CoA (R00130, EC 2.7.1.24). Catalysed by dephospho-CoA kinase: V910_102071.

Reaction sequence 4
(1) Pimeloyl-[acyl-carrier protein] => 8-Amino-7-oxononanoate. Pimeloyl-[acyl-carrier protein] + L-Alanine <=> 8-Amino-7-oxononanoate + Acyl-carrier protein + CO2 (R10124, EC 2.3.1.47). Catalysed by 8-amino-7-oxononanoate synthase: V910_200753.
(2) New starting compound: Pimeloyl-CoA => 8-Amino-7-oxononanoate. Pimeloyl-CoA + L-Alanine <=> 8-Amino-7-oxononanoate + CoA + CO2 (R03210, EC 2.3.1.47). Catalysed by 8-amino-7-oxononanoate synthase: V910_200753.
(3) 8-Amino-7-oxononanoate => 7,8-Diaminononanoate. S-Adenosyl-L-methionine + 8-Amino-7-oxononanoate <=> S-Adenosyl-4-methylthio-2-oxobutanoate + 7,8-Diaminononanoate (R03231, EC 2.6.1.62). Catalysed by adenosylmethionine---8-amino-7-oxononanoate aminotransferase: V910_200755.
(4) 7,8-Diaminononanoate => Dethiobiotin. ATP + 7,8-Diaminononanoate + CO2 <=> ADP + Orthophosphate + Dethiobiotin (R03182, EC 6.3.3.3). Catalysed by dethiobiotin synthetase: V910_200754.
(5) Dethiobiotin => Biotin. Dethiobiotin + Sulfur donor + 2 S-Adenosyl-L-methionine + 2 e- + 2 H+ <=> Biotin + 2 L-Methionine + 2 5'-Deoxyadenosine (R01078, EC 2.8.1.6). Catalysed by biotin synthase: V910_200752.

Reaction sequence 5
(1) GTP => (8S)-3',8-Cyclo-7,8-dihydroguanosine 5'-triphosphate. GTP + S-Adenosyl-L-methionine + Reduced acceptor <=> (8S)-3',8-Cyclo-7,8-dihydroguanosine 5'-triphosphate + 5'-Deoxyadenosine + L-Methionine + Acceptor (R09394, EC 4.1.99.22). Catalysed by GTP 3',8-cyclase: V910_101032.
(2) (8S)-3',8-Cyclo-7,8-dihydroguanosine 5'-triphosphate => Precursor Z. (8S)-3',8-Cyclo-7,8-dihydroguanosine 5'-triphosphate + H2O <=> Precursor Z + Diphosphate (R11372, EC 4.6.1.17). Catalysed by cyclic pyranopterin monophosphate synthase: V910_100846.
(3) Precursor Z => Molybdopterin. Precursor Z + 2 Thiocarboxy-[sulfur-carrier protein] <=> Molybdopterin + 2 Sulfur-carrier protein (R09395, EC 2.8.1.12). Catalysed by molybdopterin synthase catalytic subunit: V910_101277.
(4) Molybdopterin => Adenylated molybdopterin. ATP + Molybdopterin <=> Diphosphate + Adenylated molybdopterin (R09726, EC 2.7.7.75). Catalysed by molybdopterin adenylyltransferase: V910_200750.
(5) Adenylated molybdopterin => Molybdoenzyme molybdenum cofactor. Adenylated molybdopterin + Molybdate <=> Molybdoenzyme molybdenum cofactor + AMP + H2O (R09735, EC 2.10.1.1). Catalysed by molybdopterin molybdotransferase: V910_100845.

Reaction sequence 6
(1) IMP => N6-(1,2-Dicarboxyethyl)-AMP. GTP + IMP + L-Aspartate <=> GDP + Orthophosphate + N6-(1,2-Dicarboxyethyl)-AMP (R01135, EC 6.3.4.4). Catalysed by adenylosuccinate synthase: purA (V910_100342).
(2) N6-(1,2-Dicarboxyethyl)-AMP => AMP. N6-(1,2-Dicarboxyethyl)-AMP <=> Fumarate + AMP (R01083, EC 4.3.2.2). Catalysed by adenylosuccinate lyase: V910_101130.
(3) AMP => ADP. ATP + AMP <=> 2 ADP (R00127, EC 2.7.4.3). Catalysed by adenylate kinase: V910_100781, V910_101249.
(4) ADP => ATP. ATP + NDP <=> ADP + Nucleoside triphosphate (R00331, EC 2.7.4.6). Catalysed by nucleoside-diphosphate kinase: ndk.

Reaction sequence 7
(1) Octanoyl-[acp] => [Lipoyl-carrier protein E2]-N6-octanoyl-L-lysine. Octanoyl-[acp] + Lipoyl-carrier protein E2 <=> [Lipoyl-carrier protein E2]-N6-octanoyl-L-lysine + Acyl-carrier protein (R12427, EC 2.3.1.181). Catalysed by lipoyl(octanoyl) transferase: V910_200663.
(2) [Lipoyl-carrier protein E2]-N6-octanoyl-L-lysine => Enzyme N6-(dihydrolipoyl)lysine. [Lipoyl-carrier protein E2]-N6-octanoyl-L-lysine + [Fe-S] cluster scaffold protein carrying a [4Fe-4S]2+ cluster + 2 S-Adenosyl-L-methionine + 2 Reduced [2Fe-2S] ferredoxin + 8 H+ <=> Enzyme N6-(dihydrolipoyl)lysine + [Fe-S] cluster scaffold protein + 2 Hydrogen sulfide + 4 Fe2+ + 2 L-Methionine + 2 5'-Deoxyadenosine + 2 Oxidized [2Fe-2S] ferredoxin (R12423, EC 2.8.1.8). Catalysed by lipoyl synthase: V910_100862.
(3) From the substrate of step 1: Octanoyl-[acp] => [Glycine cleavage system H]-N6-octanoyl-L-lysine. Octanoyl-[acp] + Glycine cleavage system H <=> [Glycine cleavage system H]-N6-octanoyl-L-lysine + Acyl-carrier protein (R12428, EC 2.3.1.181). Catalysed by lipoyl(octanoyl) transferase: V910_200663.
(4) [Glycine cleavage system H]-N6-octanoyl-L-lysine => Dihydrolipoylprotein. [Glycine cleavage system H]-N6-octanoyl-L-lysine + [Fe-S] cluster scaffold protein carrying a [4Fe-4S]2+ cluster + 2 S-Adenosyl-L-methionine + 2 Reduced [2Fe-2S] ferredoxin + 8 H+ <=> Dihydrolipoylprotein + [Fe-S] cluster scaffold protein + 2 Hydrogen sulfide + 4 Fe2+ + 2 L-Methionine + 2 5'-Deoxyadenosine + 2 Oxidized [2Fe-2S] ferredoxin (R12424, EC 2.8.1.8). Catalysed by lipoyl synthase: V910_100862.

Reaction sequence 8
(1) L-Glutamate => gamma-L-Glutamyl-L-cysteine. ATP + L-Glutamate + L-Cysteine <=> ADP + Orthophosphate + gamma-L-Glutamyl-L-cysteine (R00894, EC 6.3.2.2). Catalysed by glutamate---cysteine ligase: V910_200522.
(2) gamma-L-Glutamyl-L-cysteine => Glutathione. ATP + gamma-L-Glutamyl-L-cysteine + Glycine <=> ADP + Orthophosphate + Glutathione (R00497, EC 6.3.2.3). Catalysed by glutathione synthase: V910_102013.

Reaction sequence 9 (genes listed for only part of it)
(1) Uroporphyrinogen III => Precorrin 2. 2 S-Adenosyl-L-methionine + Uroporphyrinogen III <=> 2 S-Adenosyl-L-homocysteine + Precorrin 2 (R03194, EC 2.1.1.107). Catalysed by uroporphyrin-III C-methyltransferase / precorrin-2 dehydrogenase / sirohydrochlorin ferrochelatase: V910_101794; uroporphyrin-III C-methyltransferase: V910_100699.
(2) Precorrin 2 => Sirohydrochlorin. Precorrin 2 + NAD+ <=> Sirohydrochlorin + NADH + H+ (R03947, EC 1.3.1.76). Catalysed by uroporphyrin-III C-methyltransferase / precorrin-2 dehydrogenase / sirohydrochlorin ferrochelatase: V910_101794.
(3) Sirohydrochlorin => Cobalt-sirohydrochlorin. Reaction R05807.
(4) Cobalt-sirohydrochlorin => Cobalt-factor III. Cobalt-sirohydrochlorin + S-Adenosyl-L-methionine <=> Cobalt-factor III + S-Adenosyl-L-homocysteine (R05808, EC 2.1.1.151). Catalysed by precorrin-2/cobalt-factor-2 C20-methyltransferase: V910_100708.
(5) Cobalt-factor III => Cobalt-precorrin 4. S-Adenosyl-L-methionine + Cobalt-factor III + Reduced acceptor <=> S-Adenosyl-L-homocysteine + Cobalt-precorrin 4 + Acceptor (R11580, EC 2.1.1.272). Catalysed by cobalt-precorrin 5A hydrolase / cobalt-factor III methyltransferase / precorrin-3B C17-methyltransferase: cobJ (V910_100707).
(6) Cobalt-precorrin 4 => Cobalt-precorrin 5A. Cobalt-precorrin 4 + S-Adenosyl-L-methionine <=> Cobalt-precorrin 5A + S-Adenosyl-L-homocysteine (R05810, EC 2.1.1.271). Catalysed by precorrin-4/cobalt-precorrin-4 C11-methyltransferase: V910_100696.
(7) Cobalt-precorrin 5A => Cobalt-precorrin 5B. Cobalt-precorrin 5A + H2O <=> Cobalt-precorrin 5B + Acetaldehyde (R07772, EC 3.7.1.12). Catalysed by cobalt-precorrin 5A hydrolase / cobalt-factor III methyltransferase / precorrin-3B C17-methyltransferase: cobJ.
(8) Cobalt-precorrin 5B => Cobalt-precorrin 6. Cobalt-precorrin 5B + S-Adenosyl-L-methionine <=> Cobalt-precorrin 6 + S-Adenosyl-L-homocysteine (R07773, EC 2.1.1.195). Catalysed by cobalt-precorrin-5B (C1)-methyltransferase: cbiD (V910_100698).
(9) Cobalt-precorrin 6 => Cobalt-dihydro-precorrin 6. Cobalt-precorrin 6 + NADH + H+ <=> Cobalt-dihydro-precorrin 6 + NAD+ (R05812, EC 1.3.1.106). Catalysed by precorrin-6A/cobalt-precorrin-6A reductase: V910_100697.
(10) Cobalt-dihydro-precorrin 6 => Cobalt-precorrin 7. Cobalt-dihydro-precorrin 6 + S-Adenosyl-L-methionine <=> Cobalt-precorrin 7 + S-Adenosyl-L-homocysteine + CO2 (R07774, EC 2.1.1.196). Catalysed by precorrin-6B C5,15-methyltransferase / cobalt-precorrin-6B C5,C15-methyltransferase: V910_100711.
(11) Cobalt-precorrin 7 => Cobalt-precorrin 8. Cobalt-precorrin 7 + S-Adenosyl-L-methionine <=> Cobalt-precorrin 8 + S-Adenosyl-L-homocysteine (R07775, EC 2.1.1.289). Catalysed by precorrin-6B C5,15-methyltransferase / cobalt-precorrin-6B C5,C15-methyltransferase: V910_100711.
(12) Cobalt-precorrin 8 <=> Cobyrinate (R05814, EC 5.4.99.60). Catalysed by precorrin-8X/cobalt-precorrin-8 methylmutase: V910_100709.
(13) Cobyrinate => Cob(II)yrinate a,c diamide. Cobyrinate + 2 L-Glutamine + 2 ATP + 2 H2O <=> Cob(II)yrinate a,c diamide + 2 L-Glutamate + 2 ADP + 2 Orthophosphate (R05815, EC 6.3.5.11). Catalysed by cobyrinic acid a,c-diamide synthase: V910_100700.

Reaction sequence 10 (genes listed for only part of it)
(1) Uroporphyrinogen III => Precorrin 2. Reaction R03194 (V910_101794, V910_100699), as in step 1 of reaction sequence 9.
(2) Precorrin 2 => Precorrin 3A. S-Adenosyl-L-methionine + Precorrin 2 <=> S-Adenosyl-L-homocysteine + Precorrin 3A + H+ (R03948, EC 2.1.1.130). Catalysed by precorrin-2/cobalt-factor-2 C20-methyltransferase: V910_100708.
(3) Precorrin 3A => Precorrin 3B. Precorrin 3A + Oxygen + NADH + H+ <=> Precorrin 3B + NAD+ + H2O (R05217, EC 1.14.13.83). Catalysed by precorrin-3B synthase: V910_100710.
(4) Precorrin 3B => Precorrin 4. S-Adenosyl-L-methionine + Precorrin 3B <=> S-Adenosyl-L-homocysteine + Precorrin 4 (R05180, EC 2.1.1.131). Catalysed by cobalt-precorrin 5A hydrolase / cobalt-factor III methyltransferase / precorrin-3B C17-methyltransferase: cobJ.
(5) Precorrin 4 => Precorrin 5. S-Adenosyl-L-methionine + Precorrin 4 <=> S-Adenosyl-L-homocysteine + Precorrin 5 (R05181, EC 2.1.1.133). Catalysed by precorrin-4/cobalt-precorrin-4 C11-methyltransferase: V910_100696.
(6) Precorrin 5 => Precorrin 6X. Reaction R05219.
(7) Precorrin 6X => Precorrin 6Y. Precorrin 6Y + NADP+ <=> Precorrin 6X + NADPH + H+ (R05150, EC 1.3.1.54). Catalysed by precorrin-6A/cobalt-precorrin-6A reductase: V910_100697.
(8) Precorrin 6Y => Precorrin 8X. 2 S-Adenosyl-L-methionine + Precorrin 6Y <=> 2 S-Adenosyl-L-homocysteine + Precorrin 8X + CO2 (R05149, EC 2.1.1.132). Catalysed by precorrin-6B C5,15-methyltransferase / cobalt-precorrin-6B C5,C15-methyltransferase: V910_100711.
(9) Precorrin 8X <=> Hydrogenobyrinate (R05177, EC 5.4.99.61). Catalysed by precorrin-8X/cobalt-precorrin-8 methylmutase: V910_100709.
(10) Hydrogenobyrinate => Hydrogenobyrinate a,c diamide. Hydrogenobyrinate + 2 L-Glutamine + 2 ATP + 2 H2O <=> Hydrogenobyrinate a,c diamide + 2 Orthophosphate + 2 L-Glutamate + 2 ADP (R05224, EC 6.3.5.9). Catalysed by cobyrinic acid a,c-diamide synthase: V910_100700.
(11) Hydrogenobyrinate a,c diamide => Cob(II)yrinate a,c diamide. Hydrogenobyrinate a,c diamide + Cobalt ion + ATP + H2O <=> Cob(II)yrinate a,c diamide + Orthophosphate + ADP + H+ (R05227, EC 6.6.1.2). Catalysed by cobaltochelatase CobN: V910_100690; cobaltochelatase CobS: V910_100044; cobaltochelatase CobT: V910_100045.

Reaction sequence 11 (genes listed for only part of it)
(1) Cob(II)yrinate a,c diamide => Adenosyl cobyrinate a,c diamide. 2 ATP + 2 Cob(II)yrinate a,c diamide + [Reduced NADPH---hemoprotein reductase] <=> 2 Triphosphate + 2 Adenosyl cobyrinate a,c diamide + [Oxidized NADPH---hemoprotein reductase] (R12184, EC 2.5.1.17). Catalysed by cob(I)alamin adenosyltransferase: V910_100088; cob(I)alamin adenosyltransferase: V910_100691.
(2) Adenosyl cobyrinate a,c diamide => Adenosyl cobyrinate hexaamide. Adenosyl cobyrinate a,c diamide + 4 L-Glutamine + 4 ATP + 4 H2O <=> Adenosyl cobyrinate hexaamide + 4 L-Glutamate + 4 Orthophosphate + 4 ADP (R05225, EC 6.3.5.10). Catalysed by adenosylcobyric acid synthase: V910_100684.
(3) Adenosyl cobyrinate hexaamide => Adenosyl cobinamide. ATP + Adenosyl cobyrinate hexaamide + (R)-1-Aminopropan-2-ol <=> ADP + Orthophosphate + Adenosyl cobinamide (R07302, EC 6.3.1.10). Catalysed by adenosylcobinamide-phosphate synthase: cobD (V910_100702).
(4) Adenosyl cobinamide => Adenosyl cobinamide phosphate. Adenosyl cobinamide + ATP <=> Adenosyl cobinamide phosphate + ADP (R05221, EC 2.7.1.156). Catalysed by adenosylcobinamide kinase / adenosylcobinamide-phosphate guanylyltransferase: V910_100688. Alternatively: Adenosyl cobinamide + GTP <=> Adenosyl cobinamide phosphate + GDP (R06558, EC 2.7.1.156). Catalysed by adenosylcobinamide kinase / adenosylcobinamide-phosphate guanylyltransferase: V910_100688.
Alternative to steps 3-4: Adenosyl cobyrinate hexaamide => Adenosyl cobinamide phosphate. Adenosyl cobyrinate hexaamide + D-1-Aminopropan-2-ol O-phosphate + ATP <=> Adenosyl cobinamide phosphate + ADP + Orthophosphate (R06529, EC 6.3.1.10). Catalysed by adenosylcobinamide-phosphate synthase: cobD.
(5) Adenosyl cobinamide phosphate => Adenosine-GDP-cobinamide. Adenosyl cobinamide phosphate + GTP <=> Adenosine-GDP-cobinamide + Diphosphate (R05222, EC 2.7.7.62). Catalysed by adenosylcobinamide kinase / adenosylcobinamide-phosphate guanylyltransferase: V910_100688.
(6) New starting compound: Dimethylbenzimidazole => N1-(5-Phospho-alpha-D-ribosyl)-5,6-dimethylbenzimidazole. Nicotinate D-ribonucleotide + Dimethylbenzimidazole <=> Nicotinate + N1-(5-Phospho-alpha-D-ribosyl)-5,6-dimethylbenzimidazole + H+ (R04148, EC 2.4.2.21). Catalysed by nicotinate-nucleotide--dimethylbenzimidazole phosphoribosyltransferase: cobT (V910_101113).
(7) N1-(5-Phospho-alpha-D-ribosyl)-5,6-dimethylbenzimidazole => alpha-Ribazole. Reaction R04594.
(8) Adenosine-GDP-cobinamide + alpha-Ribazole => Cobamide coenzyme. Cobamide coenzyme + GMP <=> Adenosine-GDP-cobinamide + alpha-Ribazole (R05223, EC 2.7.8.26). Catalysed by adenosylcobinamide-GDP ribazoletransferase: V910_101114.

Reaction sequence 12 (genes listed for only part of it)
(1) GTP => 2,5-Diamino-6-(5-phospho-D-ribosylamino)pyrimidin-4(3H)-one. GTP + 4 H2O <=> Formate + 2,5-Diamino-6-(5-phospho-D-ribosylamino)pyrimidin-4(3H)-one + 2 Orthophosphate (R00425, EC 3.5.4.25). Catalysed by 3,4-dihydroxy 2-butanone 4-phosphate synthase / GTP cyclohydrolase II: V910_101529.
(2) 2,5-Diamino-6-(5-phospho-D-ribosylamino)pyrimidin-4(3H)-one => 5-Amino-6-(5'-phosphoribosylamino)uracil. 2,5-Diamino-6-(5-phospho-D-ribosylamino)pyrimidin-4(3H)-one + H2O <=> 5-Amino-6-(5'-phosphoribosylamino)uracil + Ammonia (R03459, EC 3.5.4.26). Catalysed by diaminohydroxyphosphoribosylaminopyrimidine deaminase / 5-amino-6-(5-phosphoribosylamino)uracil reductase: V910_101209.
(3) 5-Amino-6-(5'-phosphoribosylamino)uracil => 5-Amino-6-(5'-phospho-D-ribitylamino)uracil. 5-Amino-6-(5'-phospho-D-ribitylamino)uracil + NADP+ <=> 5-Amino-6-(5'-phosphoribosylamino)uracil + NADPH + H+ (R03458, EC 1.1.1.193). Catalysed by diaminohydroxyphosphoribosylaminopyrimidine deaminase / 5-amino-6-(5-phosphoribosylamino)uracil reductase: V910_101209.
(4) 5-Amino-6-(5'-phospho-D-ribitylamino)uracil => 5-Amino-6-(1-D-ribitylamino)uracil. Reaction R07280.
(5) New starting compound: D-Ribulose 5-phosphate => L-3,4-Dihydroxybutan-2-one 4-phosphate. D-Ribulose 5-phosphate <=> L-3,4-Dihydroxybutan-2-one 4-phosphate + Formate (R07281, EC 4.1.99.12). Catalysed by 3,4-dihydroxy 2-butanone 4-phosphate synthase / GTP cyclohydrolase II: V910_101529.
(6) 5-Amino-6-(1-D-ribitylamino)uracil + L-3,4-Dihydroxybutan-2-one 4-phosphate => 6,7-Dimethyl-8-(D-ribityl)lumazine. 5-Amino-6-(1-D-ribitylamino)uracil + L-3,4-Dihydroxybutan-2-one 4-phosphate <=> 6,7-Dimethyl-8-(D-ribityl)lumazine + 2 H2O + Orthophosphate (R04457, EC 2.5.1.78). Catalysed by 6,7-dimethyl-8-ribityllumazine synthase: V910_101207, V910_200575.
(7) 6,7-Dimethyl-8-(D-ribityl)lumazine => Riboflavin. 2 6,7-Dimethyl-8-(D-ribityl)lumazine <=> Riboflavin + 5-Amino-6-(1-D-ribitylamino)uracil (R00066, EC 2.5.1.9). Catalysed by riboflavin synthase: V910_101208.
(8) Riboflavin => FMN. ATP + Riboflavin <=> ADP + FMN (R00549, EC 2.7.1.26). Catalysed by riboflavin kinase / FMN adenylyltransferase: V910_201009.
(9) FMN => FAD. ATP + FMN <=> Diphosphate + FAD (R00161, EC 2.7.7.2). Catalysed by riboflavin kinase / FMN adenylyltransferase: V910_201009.

Reaction sequence 13 (genes listed for only part of it)
(1) L-Glutamate => L-Glutamyl-tRNA(Glu). tRNA(Glu) + L-Glutamate + ATP <=> L-Glutamyl-tRNA(Glu) + Diphosphate + AMP (R05578, EC 6.1.1.17). Catalysed by glutamyl-tRNA synthetase: gltX_1 (V910_100841).
(2) L-Glutamyl-tRNA(Glu) => (S)-4-Amino-5-oxopentanoate. Reaction R04109.
(3) (S)-4-Amino-5-oxopentanoate => 5-Aminolevulinate. 5-Aminolevulinate <=> (S)-4-Amino-5-oxopentanoate (R02272, EC 5.4.3.8). Catalysed by glutamate-1-semialdehyde 2,1-aminomutase: V910_200805.
(4) 5-Aminolevulinate => Porphobilinogen. 2 5-Aminolevulinate <=> Porphobilinogen + 2 H2O (R00036, EC 4.2.1.24). Catalysed by porphobilinogen synthase: V910_101216.

The pathway described above: Biosynthesis of cofactors - Brucella ceti TE10759-12
KEGG pathway bcet01240
Class: Pathway map
